# Biosynthesis of nucleotide sugars - Acinetobacter baumannii 1656-2
KEGG pathway abx01250
Organism: Acinetobacter baumannii 1656-2 (Prokaryotes > Bacteria > other Gammaproteobacteria > Acinetobacter)
Genes are placed on KEGG's reference pathway by orthology. The organism may not use every step.
Class: Pathway map

UDP-MurNAc biosynthesis, Fru-6P => UDP-MurNAc (module M00995, complete in this genome):
1) D-Fructose 6-phosphate => D-Glucosamine 6-phosphate. L-Glutamine + D-Fructose 6-phosphate <=> L-Glutamate + D-Glucosamine 6-phosphate (R00768, EC 2.6.1.16). Catalysed by glutamine---fructose-6-phosphate transaminase (isomerizing): ABK1_3648.
2) D-Glucosamine 6-phosphate => alpha-D-Glucosamine 1-phosphate. alpha-D-Glucosamine 1-phosphate <=> D-Glucosamine 6-phosphate (R02060, EC 5.4.2.10). Catalysed by phosphoglucosamine mutase: ABK1_3566.
3) alpha-D-Glucosamine 1-phosphate => N-Acetyl-alpha-D-glucosamine 1-phosphate. Acetyl-CoA + alpha-D-Glucosamine 1-phosphate <=> CoA + N-Acetyl-alpha-D-glucosamine 1-phosphate (R05332, EC 2.3.1.157). Catalysed by bifunctional UDP-N-acetylglucosamine pyrophosphorylase / glucosamine-1-phosphate N-acetyltransferase: ABK1_3647.
4) N-Acetyl-alpha-D-glucosamine 1-phosphate => UDP-N-acetyl-alpha-D-glucosamine. UTP + N-Acetyl-alpha-D-glucosamine 1-phosphate <=> Diphosphate + UDP-N-acetyl-alpha-D-glucosamine (R00416, EC 2.7.7.23). Catalysed by bifunctional UDP-N-acetylglucosamine pyrophosphorylase / glucosamine-1-phosphate N-acetyltransferase: ABK1_3647.
5) UDP-N-acetyl-alpha-D-glucosamine => UDP-N-acetyl-3-(1-carboxyvinyl)-D-glucosamine. Phosphoenolpyruvate + UDP-N-acetyl-alpha-D-glucosamine <=> UDP-N-acetyl-3-(1-carboxyvinyl)-D-glucosamine + Orthophosphate (R00660, EC 2.5.1.7). Catalysed by UDP-N-acetylglucosamine 1-carboxyvinyltransferase: ABK1_0667.
6) UDP-N-acetyl-3-(1-carboxyvinyl)-D-glucosamine => UDP-N-acetylmuramate. UDP-N-acetylmuramate + NAD+ <=> UDP-N-acetyl-3-(1-carboxyvinyl)-D-glucosamine + NADH + H+ (R03191, EC 1.3.1.98). Catalysed by UDP-N-acetylmuramate dehydrogenase: ABK1_1492. Alternatively: UDP-N-acetylmuramate + NADP+ <=> UDP-N-acetyl-3-(1-carboxyvinyl)-D-glucosamine + NADPH + H+ (R03192, EC 1.3.1.98). Catalysed by UDP-N-acetylmuramate dehydrogenase: ABK1_1492.

CMP-KDO biosynthesis, ribulose-5P => CMP-KDO (module M00063, complete in this genome):
1) D-Ribulose 5-phosphate => D-Arabinose 5-phosphate. D-Arabinose 5-phosphate <=> D-Ribulose 5-phosphate (R01530, EC 5.3.1.13). Catalysed by arabinose-5-phosphate isomerase: ABK1_1679.
2) D-Arabinose 5-phosphate => 3-Deoxy-D-manno-octulosonate 8-phosphate. 3-Deoxy-D-manno-octulosonate 8-phosphate + Orthophosphate <=> Phosphoenolpyruvate + D-Arabinose 5-phosphate + H2O (R03254, EC 2.5.1.55). Catalysed by 2-dehydro-3-deoxyphosphooctonate aldolase (KDO 8-P synthase): ABK1_2475.
3) 3-Deoxy-D-manno-octulosonate 8-phosphate => 3-Deoxy-D-manno-octulosonate. 3-Deoxy-D-manno-octulosonate 8-phosphate + H2O <=> 3-Deoxy-D-manno-octulosonate + Orthophosphate (R03350, EC 3.1.3.45). Catalysed by 3-deoxy-D-manno-octulosonate 8-phosphate phosphatase (KDO 8-P phosphatase): ABK1_1680.
4) 3-Deoxy-D-manno-octulosonate => CMP-3-deoxy-D-manno-octulosonate. CTP + 3-Deoxy-D-manno-octulosonate <=> Diphosphate + CMP-3-deoxy-D-manno-octulosonate (R03351, EC 2.7.7.38). Catalysed by 3-deoxy-manno-octulosonate cytidylyltransferase (CMP-KDO synthetase): ABK1_2063.

UDP-MurNAc biosynthesis, anhMurNAc => UDP-MurNAc (module M00996, complete in this genome):
1) 1,6-Anhydro-N-acetyl-beta-muramate => N-Acetylmuramic acid 6-phosphate. ATP + 1,6-Anhydro-N-acetyl-beta-muramate + H2O <=> ADP + N-Acetylmuramic acid 6-phosphate (R12755, EC 2.7.1.170). Catalysed by anhydro-N-acetylmuramic acid kinase: ABK1_0002.
2) N-Acetylmuramic acid 6-phosphate => N-Acetylmuramate. N-Acetylmuramic acid 6-phosphate + H2O <=> N-Acetylmuramate + Orthophosphate (R11785, EC 3.1.3.105). Catalysed by N-acetyl-D-muramate 6-phosphate phosphatase: ABK1_0066.
3) N-Acetylmuramate => N-Acetylmuramic acid alpha-1-phosphate. N-Acetylmuramate + ATP <=> N-Acetylmuramic acid alpha-1-phosphate + ADP (R11024, EC 2.7.1.221). Catalysed by N-acetylmuramate 1-kinase: ABK1_2054.
4) N-Acetylmuramic acid alpha-1-phosphate => UDP-N-acetylmuramate. N-Acetylmuramic acid alpha-1-phosphate + UTP <=> UDP-N-acetylmuramate + Diphosphate (R11025, EC 2.7.7.99). Catalysed by N-acetyl-alpha-D-muramate 1-phosphate uridylyltransferase: ABK1_2055.

CMP-Pse5Ac7Ac biosynthesis, UDP-GlcNAc => CMP-Pse5Ac7Ac (module M01007, partly present):
1) UDP-N-acetyl-alpha-D-glucosamine => UDP-2-acetamido-2,6-dideoxy-beta-L-arabino-hexos-4-ulose. UDP-N-acetyl-alpha-D-glucosamine <=> UDP-2-acetamido-2,6-dideoxy-beta-L-arabino-hexos-4-ulose + H2O (R09697, EC 4.2.1.115). Catalysed by UDP-N-acetylglucosamine 4,6-dehydratase: ABK1_0086.
2) UDP-2-acetamido-2,6-dideoxy-beta-L-arabino-hexos-4-ulose => UDP-4-amino-4,6-dideoxy-N-acetyl-beta-L-altrosamine. Reaction R09825. No gene is listed for this step.
3) UDP-4-amino-4,6-dideoxy-N-acetyl-beta-L-altrosamine => UDP-2,4-bis(acetamido)-2,4,6-trideoxy-beta-L-altropyranose. Reaction R09842. No gene is listed for this step.
4) UDP-2,4-bis(acetamido)-2,4,6-trideoxy-beta-L-altropyranose => 2,4-Bis(acetamido)-2,4,6-trideoxy-beta-L-altropyranose. UDP-2,4-bis(acetamido)-2,4,6-trideoxy-beta-L-altropyranose + H2O <=> 2,4-Bis(acetamido)-2,4,6-trideoxy-beta-L-altropyranose + UDP (R09834, EC 3.6.1.57). Catalysed by UDP-2,4-diacetamido-2,4,6-trideoxy-beta-L-altropyranose hydrolase: ABK1_0089.
5) 2,4-Bis(acetamido)-2,4,6-trideoxy-beta-L-altropyranose => Pseudaminic acid. Reaction R09841. No gene is listed for this step.
6) Pseudaminic acid => CMP-pseudaminic acid. Pseudaminic acid + CTP <=> CMP-pseudaminic acid + Diphosphate (R09843, EC 2.7.7.81). Catalysed by pseudaminic acid cytidylyltransferase: ABK1_0088.

UDP-Glc biosynthesis, Glc => UDP-Glc (module M00549, partly present):
1) alpha-D-Glucose => alpha-D-Glucose 6-phosphate. Reaction R01786 or R02189. No gene is listed for this step.
2) alpha-D-Glucose 6-phosphate => D-Glucose 1-phosphate. D-Glucose 1-phosphate <=> alpha-D-Glucose 6-phosphate (R00959, EC 5.4.2.2). Catalysed by phosphomannomutase / phosphoglucomutase: ABK1_0875.
3) D-Glucose 1-phosphate => UDP-glucose. UTP + D-Glucose 1-phosphate <=> Diphosphate + UDP-glucose (R00289, EC 2.7.7.9). Catalysed by UTP--glucose-1-phosphate uridylyltransferase: ABK1_0100.

UDP-GalNAcA biosynthesis, UDP-GlcNAc => UDP-GalNAcA (module M01036, partly present):
1) UDP-N-acetyl-alpha-D-glucosamine => UDP-N-acetyl-2-amino-2-deoxy-D-glucuronate. UDP-N-acetyl-alpha-D-glucosamine + 2 NAD+ + H2O <=> UDP-N-acetyl-2-amino-2-deoxy-D-glucuronate + 2 NADH + 2 H+ (R00421, EC 1.1.1.136). Catalysed by UDP-N-acetyl-D-glucosamine/UDP-N-acetyl-D-galactosamine dehydrogenase: ABK1_0085.
2) UDP-N-acetyl-2-amino-2-deoxy-D-glucuronate <=> UDP-N-acetyl-D-galactosaminuronic acid. Reaction R08706. No gene is listed for this step.
3) From the substrate of step 1: UDP-N-acetyl-alpha-D-glucosamine <=> UDP-N-acetyl-D-galactosamine. Reaction R00418. No gene is listed for this step.
4) UDP-N-acetyl-D-galactosamine => UDP-N-acetyl-D-galactosaminuronic acid. UDP-N-acetyl-D-galactosamine + 2 NAD+ + H2O <=> UDP-N-acetyl-D-galactosaminuronic acid + 2 NADH + 2 H+ (R06894, EC 1.1.1.-). Catalysed by UDP-N-acetyl-D-glucosamine/UDP-N-acetyl-D-galactosamine dehydrogenase: ABK1_0085.

Further reactions:
  D-Mannose 6-phosphate <=> D-Mannose 1-phosphate (R01818, EC 5.4.2.8). Catalysed by phosphomannomutase: ABK1_0104; phosphomannomutase / phosphoglucomutase: ABK1_0875.
  UDP-glucose => UDP-glucuronate. UDP-glucose + H2O + 2 NAD+ <=> UDP-glucuronate + 2 NADH + 2 H+ (R00286, EC 1.1.1.22). Catalysed by UDPglucose 6-dehydrogenase: ABK1_0101.
  UDP-N-acetyl-alpha-D-glucosamine <=> UDP-N-acetyl-D-mannosamine (R00420, EC 5.1.3.14). Catalysed by UDP-N-acetylglucosamine 2-epimerase (non-hydrolysing): ABK1_2820.
  UDP-glucose <=> UDP-alpha-D-galactose (R00291, EC 5.1.3.2). Catalysed by UDP-glucose 4-epimerase: ABK1_0103, ABK1_2578.
  alpha-D-Glucose 6-phosphate <=> D-Fructose 6-phosphate (R13199, EC 5.3.1.9). Catalysed by glucose-6-phosphate isomerase: ABK1_0102.
  N-Acetyl-D-glucosamine => N-Acetyl-alpha-D-glucosamine 1-phosphate. N-Acetyl-D-glucosamine + ATP <=> N-Acetyl-alpha-D-glucosamine 1-phosphate + ADP (R08968, EC 2.7.1.162, 2.7.1.-). Catalysed by N-acetylmuramate 1-kinase: ABK1_2054.

Modules complete in this genome:
  CMP-KDO biosynthesis, ribulose-5P => CMP-KDO (M00063)
  UDP-GlcNAc biosynthesis, prokaryotes, Fru-6P => UDP-GlcNAc (M00909)
  UDP-MurNAc biosynthesis, Fru-6P => UDP-MurNAc (M00995)
  UDP-MurNAc biosynthesis, anhMurNAc => UDP-MurNAc (M00996)
